A KEGG organism pathway
Organism: Arsenophonus apicola aApi_AU (Prokaryotes > Bacteria > Enterobacteria > Arsenophonus)
Projected from a reference pathway through KEGG orthologs, so not all of it need apply to this organism.
Only part of this genome's gene assignments is listed here. (part 1 of 6)

Reaction sequence 1:
Step 1: Acetyl-[acyl-carrier protein] + Malonyl-[acyl-carrier protein] <=> Acetoacetyl-[acp]. Acetyl-[acyl-carrier protein] + Malonyl-[acyl-carrier protein] <=> Acetoacetyl-[acp] + CO2 + Acyl-carrier protein (R04355, EC 2.3.1.179, 2.3.1.41). Catalysed by 3-oxoacyl-[acyl-carrier-protein] synthase I: fabB (QG404_06155); 3-oxoacyl-[acyl-carrier-protein] synthase II: fabF (QG404_06995).
Step 2: Acetoacetyl-[acp] <=> (3R)-3-Hydroxybutanoyl-[acyl-carrier protein]. (3R)-3-Hydroxybutanoyl-[acyl-carrier protein] + NADP+ <=> Acetoacetyl-[acp] + NADPH + H+ (R04533, EC 1.1.1.100). Catalysed by 3-oxoacyl-[acyl-carrier protein] reductase: fabG (QG404_06985).
Step 3: (3R)-3-Hydroxybutanoyl-[acyl-carrier protein] <=> But-2-enoyl-[acyl-carrier protein]. (3R)-3-Hydroxybutanoyl-[acyl-carrier protein] <=> But-2-enoyl-[acyl-carrier protein] + H2O (R04428, EC 4.2.1.59). Catalysed by 3-hydroxyacyl-[acyl-carrier protein] dehydratase / trans-2-decenoyl-[acyl-carrier protein] isomerase: fabA (QG404_10105); 3-hydroxyacyl-[acyl-carrier-protein] dehydratase: fabZ (QG404_03800).
Step 4: But-2-enoyl-[acyl-carrier protein] <=> Butyryl-[acp]. Butyryl-[acp] + NAD+ <=> But-2-enoyl-[acyl-carrier protein] + NADH + H+ (R04429, EC 1.3.1.9). Catalysed by enoyl-[acyl-carrier protein] reductase I: fabI (QG404_08010). Alternatively: Butyryl-[acp] + NADP+ <=> But-2-enoyl-[acyl-carrier protein] + NADPH + H+ (R04430, EC 1.3.1.10). Catalysed by enoyl-[acyl-carrier protein] reductase I: fabI.
Step 5: Butyryl-[acp] + Malonyl-[acyl-carrier protein] <=> 3-Oxohexanoyl-[acp]. Butyryl-[acp] + Malonyl-[acyl-carrier protein] <=> 3-Oxohexanoyl-[acp] + CO2 + Acyl-carrier protein (R04952, EC 2.3.1.179, 2.3.1.41). Catalysed by 3-oxoacyl-[acyl-carrier-protein] synthase I: fabB; 3-oxoacyl-[acyl-carrier-protein] synthase II: fabF.
Step 6: 3-Oxohexanoyl-[acp] <=> (3R)-3-Hydroxyhexanoyl-[acyl-carrier protein]. (3R)-3-Hydroxyhexanoyl-[acyl-carrier protein] + NADP+ <=> 3-Oxohexanoyl-[acp] + NADPH + H+ (R04953, EC 1.1.1.100). Catalysed by 3-oxoacyl-[acyl-carrier protein] reductase: fabG.
Step 7: (3R)-3-Hydroxyhexanoyl-[acyl-carrier protein] <=> trans-Hex-2-enoyl-[acp]. (3R)-3-Hydroxyhexanoyl-[acyl-carrier protein] <=> trans-Hex-2-enoyl-[acp] + H2O (R04954, EC 4.2.1.59). Catalysed by 3-hydroxyacyl-[acyl-carrier protein] dehydratase / trans-2-decenoyl-[acyl-carrier protein] isomerase: fabA; 3-hydroxyacyl-[acyl-carrier-protein] dehydratase: fabZ.
Step 8: trans-Hex-2-enoyl-[acp] <=> Hexanoyl-[acp]. Hexanoyl-[acp] + NAD+ <=> trans-Hex-2-enoyl-[acp] + NADH + H+ (R04955, EC 1.3.1.9). Catalysed by enoyl-[acyl-carrier protein] reductase I: fabI. Alternatively: Hexanoyl-[acp] + NADP+ <=> trans-Hex-2-enoyl-[acp] + NADPH + H+ (R04956, EC 1.3.1.10). Catalysed by enoyl-[acyl-carrier protein] reductase I: fabI.
Step 9: Hexanoyl-[acp] + Malonyl-[acyl-carrier protein] <=> 3-Oxooctanoyl-[acp]. Hexanoyl-[acp] + Malonyl-[acyl-carrier protein] <=> 3-Oxooctanoyl-[acp] + CO2 + Acyl-carrier protein (R04957, EC 2.3.1.179, 2.3.1.41). Catalysed by 3-oxoacyl-[acyl-carrier-protein] synthase I: fabB; 3-oxoacyl-[acyl-carrier-protein] synthase II: fabF.
Step 10: 3-Oxooctanoyl-[acp] <=> (3R)-3-Hydroxyoctanoyl-[acyl-carrier protein]. (3R)-3-Hydroxyoctanoyl-[acyl-carrier protein] + NADP+ <=> 3-Oxooctanoyl-[acp] + NADPH + H+ (R04536, EC 1.1.1.100). Catalysed by 3-oxoacyl-[acyl-carrier protein] reductase: fabG.
Step 11: (3R)-3-Hydroxyoctanoyl-[acyl-carrier protein] <=> trans-Oct-2-enoyl-[acp]. (3R)-3-Hydroxyoctanoyl-[acyl-carrier protein] <=> trans-Oct-2-enoyl-[acp] + H2O (R04537, EC 4.2.1.59). Catalysed by 3-hydroxyacyl-[acyl-carrier protein] dehydratase / trans-2-decenoyl-[acyl-carrier protein] isomerase: fabA; 3-hydroxyacyl-[acyl-carrier-protein] dehydratase: fabZ.
Step 12: trans-Oct-2-enoyl-[acp] <=> Octanoyl-[acp]. Octanoyl-[acp] + NAD+ <=> trans-Oct-2-enoyl-[acp] + NADH + H+ (R04958, EC 1.3.1.9). Catalysed by enoyl-[acyl-carrier protein] reductase I: fabI. Alternatively: Octanoyl-[acp] + NADP+ <=> trans-Oct-2-enoyl-[acp] + NADPH + H+ (R04959, EC 1.3.1.10). Catalysed by enoyl-[acyl-carrier protein] reductase I: fabI.
Step 13: Octanoyl-[acp] + Malonyl-[acyl-carrier protein] <=> 3-Oxodecanoyl-[acp]. Octanoyl-[acp] + Malonyl-[acyl-carrier protein] <=> 3-Oxodecanoyl-[acp] + CO2 + Acyl-carrier protein (R04960, EC 2.3.1.179, 2.3.1.41). Catalysed by 3-oxoacyl-[acyl-carrier-protein] synthase I: fabB; 3-oxoacyl-[acyl-carrier-protein] synthase II: fabF.
Step 14: 3-Oxodecanoyl-[acp] <=> (3R)-3-Hydroxydecanoyl-[acyl-carrier protein]. (3R)-3-Hydroxydecanoyl-[acyl-carrier protein] + NADP+ <=> 3-Oxodecanoyl-[acp] + NADPH (R04534, EC 1.1.1.100). Catalysed by 3-oxoacyl-[acyl-carrier protein] reductase: fabG.
Step 15: (3R)-3-Hydroxydecanoyl-[acyl-carrier protein] <=> trans-Dec-2-enoyl-[acp]. (3R)-3-Hydroxydecanoyl-[acyl-carrier protein] <=> trans-Dec-2-enoyl-[acp] + H2O (R04535, EC 4.2.1.59). Catalysed by 3-hydroxyacyl-[acyl-carrier protein] dehydratase / trans-2-decenoyl-[acyl-carrier protein] isomerase: fabA; 3-hydroxyacyl-[acyl-carrier-protein] dehydratase: fabZ.
Step 16: trans-Dec-2-enoyl-[acp] <=> Decanoyl-[acp]. Decanoyl-[acp] + NAD+ <=> trans-Dec-2-enoyl-[acp] + NADH + H+ (R04961, EC 1.3.1.9). Catalysed by enoyl-[acyl-carrier protein] reductase I: fabI. Alternatively: Decanoyl-[acp] + NADP+ <=> trans-Dec-2-enoyl-[acp] + NADPH + H+ (R04962, EC 1.3.1.10). Catalysed by enoyl-[acyl-carrier protein] reductase I: fabI.
Step 17: Decanoyl-[acp] + Malonyl-[acyl-carrier protein] <=> 3-Oxododecanoyl-[acp]. Decanoyl-[acp] + Malonyl-[acyl-carrier protein] <=> 3-Oxododecanoyl-[acp] + CO2 + Acyl-carrier protein (R04963, EC 2.3.1.179, 2.3.1.41). Catalysed by 3-oxoacyl-[acyl-carrier-protein] synthase I: fabB; 3-oxoacyl-[acyl-carrier-protein] synthase II: fabF.
Step 18: 3-Oxododecanoyl-[acp] <=> (3R)-3-Hydroxydodecanoyl-[acyl-carrier protein]. (3R)-3-Hydroxydodecanoyl-[acyl-carrier protein] + NADP+ <=> 3-Oxododecanoyl-[acp] + NADPH + H+ (R04964, EC 1.1.1.100). Catalysed by 3-oxoacyl-[acyl-carrier protein] reductase: fabG.
Step 19: (3R)-3-Hydroxydodecanoyl-[acyl-carrier protein] <=> trans-Dodec-2-enoyl-[acp]. (3R)-3-Hydroxydodecanoyl-[acyl-carrier protein] <=> trans-Dodec-2-enoyl-[acp] + H2O (R04965, EC 4.2.1.59). Catalysed by 3-hydroxyacyl-[acyl-carrier protein] dehydratase / trans-2-decenoyl-[acyl-carrier protein] isomerase: fabA; 3-hydroxyacyl-[acyl-carrier-protein] dehydratase: fabZ.
Step 20: trans-Dodec-2-enoyl-[acp] <=> Dodecanoyl-[acyl-carrier protein]. Dodecanoyl-[acyl-carrier protein] + NAD+ <=> trans-Dodec-2-enoyl-[acp] + NADH + H+ (R04724, EC 1.3.1.9). Catalysed by enoyl-[acyl-carrier protein] reductase I: fabI. Alternatively: Dodecanoyl-[acyl-carrier protein] + NADP+ <=> trans-Dodec-2-enoyl-[acp] + NADPH + H+ (R04725, EC 1.3.1.10). Catalysed by enoyl-[acyl-carrier protein] reductase I: fabI.
Step 21: Dodecanoyl-[acyl-carrier protein] + Malonyl-[acyl-carrier protein] <=> 3-Oxotetradecanoyl-[acp]. Dodecanoyl-[acyl-carrier protein] + Malonyl-[acyl-carrier protein] <=> 3-Oxotetradecanoyl-[acp] + CO2 + Acyl-carrier protein (R04726, EC 2.3.1.179, 2.3.1.41). Catalysed by 3-oxoacyl-[acyl-carrier-protein] synthase I: fabB; 3-oxoacyl-[acyl-carrier-protein] synthase II: fabF.
Step 22: 3-Oxotetradecanoyl-[acp] <=> (3R)-3-Hydroxytetradecanoyl-[acyl-carrier protein]. (3R)-3-Hydroxytetradecanoyl-[acyl-carrier protein] + NADP+ <=> 3-Oxotetradecanoyl-[acp] + NADPH + H+ (R04566, EC 1.1.1.100). Catalysed by 3-oxoacyl-[acyl-carrier protein] reductase: fabG.
Step 23: (3R)-3-Hydroxytetradecanoyl-[acyl-carrier protein] <=> trans-Tetradec-2-enoyl-[acp]. (3R)-3-Hydroxytetradecanoyl-[acyl-carrier protein] <=> trans-Tetradec-2-enoyl-[acp] + H2O (R04568, EC 4.2.1.59). Catalysed by 3-hydroxyacyl-[acyl-carrier protein] dehydratase / trans-2-decenoyl-[acyl-carrier protein] isomerase: fabA; 3-hydroxyacyl-[acyl-carrier-protein] dehydratase: fabZ.
Step 24: trans-Tetradec-2-enoyl-[acp] <=> Tetradecanoyl-[acp]. Tetradecanoyl-[acp] + NAD+ <=> trans-Tetradec-2-enoyl-[acp] + NADH + H+ (R04966, EC 1.3.1.9). Catalysed by enoyl-[acyl-carrier protein] reductase I: fabI. Alternatively: Tetradecanoyl-[acp] + NADP+ <=> trans-Tetradec-2-enoyl-[acp] + NADPH + H+ (R04967, EC 1.3.1.10). Catalysed by enoyl-[acyl-carrier protein] reductase I: fabI.
Step 25: Tetradecanoyl-[acp] + Malonyl-[acyl-carrier protein] <=> 3-Oxohexadecanoyl-[acp]. Tetradecanoyl-[acp] + Malonyl-[acyl-carrier protein] <=> 3-Oxohexadecanoyl-[acp] + CO2 + Acyl-carrier protein (R04968, EC 2.3.1.179, 2.3.1.41). Catalysed by 3-oxoacyl-[acyl-carrier-protein] synthase I: fabB; 3-oxoacyl-[acyl-carrier-protein] synthase II: fabF.
Step 26: 3-Oxohexadecanoyl-[acp] <=> (3R)-3-Hydroxypalmitoyl-[acyl-carrier protein]. (3R)-3-Hydroxypalmitoyl-[acyl-carrier protein] + NADP+ <=> 3-Oxohexadecanoyl-[acp] + NADPH + H+ (R04543, EC 1.1.1.100). Catalysed by 3-oxoacyl-[acyl-carrier protein] reductase: fabG.
Step 27: (3R)-3-Hydroxypalmitoyl-[acyl-carrier protein] <=> trans-Hexadec-2-enoyl-[acp]. (3R)-3-Hydroxypalmitoyl-[acyl-carrier protein] <=> trans-Hexadec-2-enoyl-[acp] + H2O (R04544, EC 4.2.1.59). Catalysed by 3-hydroxyacyl-[acyl-carrier protein] dehydratase / trans-2-decenoyl-[acyl-carrier protein] isomerase: fabA; 3-hydroxyacyl-[acyl-carrier-protein] dehydratase: fabZ.
Step 28: trans-Hexadec-2-enoyl-[acp] <=> Hexadecanoyl-[acp]. Hexadecanoyl-[acp] + NAD+ <=> trans-Hexadec-2-enoyl-[acp] + NADH + H+ (R04969, EC 1.3.1.9). Catalysed by enoyl-[acyl-carrier protein] reductase I: fabI. Alternatively: Hexadecanoyl-[acp] + NADP+ <=> trans-Hexadec-2-enoyl-[acp] + NADPH + H+ (R04970, EC 1.3.1.10). Catalysed by enoyl-[acyl-carrier protein] reductase I: fabI.

Reaction sequence 2 (genes listed for only part of it):
Step 1: Palmitoyl-CoA <=> trans-Hexadec-2-enoyl-CoA. Palmitoyl-CoA + FAD <=> trans-Hexadec-2-enoyl-CoA + FADH2 (R01279, EC 1.3.99.-). Catalysed by acyl-CoA dehydrogenase: fadE (QG404_11250).
Step 2: trans-Hexadec-2-enoyl-CoA <=> (S)-3-Hydroxyhexadecanoyl-CoA. (S)-3-Hydroxyhexadecanoyl-CoA <=> trans-Hexadec-2-enoyl-CoA + H2O (R04738, EC 4.2.1.17). Catalysed by 3-hydroxyacyl-CoA dehydrogenase / enoyl-CoA hydratase / 3-hydroxybutyryl-CoA epimerase: fadJ (QG404_06110); 3-hydroxyacyl-CoA dehydrogenase / enoyl-CoA hydratase / 3-hydroxybutyryl-CoA epimerase / enoyl-CoA isomerase: fadB (QG404_12210).
Step 3: (S)-3-Hydroxyhexadecanoyl-CoA <=> 3-Oxopalmitoyl-CoA. (S)-3-Hydroxyhexadecanoyl-CoA + NAD+ <=> 3-Oxopalmitoyl-CoA + NADH + H+ (R04737, EC 1.1.1.35). Catalysed by 3-hydroxyacyl-CoA dehydrogenase / enoyl-CoA hydratase / 3-hydroxybutyryl-CoA epimerase: fadJ; 3-hydroxyacyl-CoA dehydrogenase / enoyl-CoA hydratase / 3-hydroxybutyryl-CoA epimerase / enoyl-CoA isomerase: fadB.
Step 4: 3-Oxopalmitoyl-CoA <=> Tetradecanoyl-CoA + Acetyl-CoA. Tetradecanoyl-CoA + Acetyl-CoA <=> CoA + 3-Oxopalmitoyl-CoA (R03991, EC 2.3.1.16). Catalysed by acetyl-CoA acyltransferase: fadI (QG404_06105), fadA (QG404_12215).
Step 5: Tetradecanoyl-CoA <=> trans-Tetradec-2-enoyl-CoA. Tetradecanoyl-CoA + FAD <=> trans-Tetradec-2-enoyl-CoA + FADH2 (R03990, EC 1.3.99.-). Catalysed by acyl-CoA dehydrogenase: fadE.
Step 6: trans-Tetradec-2-enoyl-CoA <=> (S)-3-Hydroxytetradecanoyl-CoA. (S)-3-Hydroxytetradecanoyl-CoA <=> trans-Tetradec-2-enoyl-CoA + H2O (R04740, EC 4.2.1.17). Catalysed by 3-hydroxyacyl-CoA dehydrogenase / enoyl-CoA hydratase / 3-hydroxybutyryl-CoA epimerase: fadJ; 3-hydroxyacyl-CoA dehydrogenase / enoyl-CoA hydratase / 3-hydroxybutyryl-CoA epimerase / enoyl-CoA isomerase: fadB.
Step 7: (S)-3-Hydroxytetradecanoyl-CoA <=> 3-Oxotetradecanoyl-CoA. (S)-3-Hydroxytetradecanoyl-CoA + NAD+ <=> 3-Oxotetradecanoyl-CoA + NADH (R04739, EC 1.1.1.35). Catalysed by 3-hydroxyacyl-CoA dehydrogenase / enoyl-CoA hydratase / 3-hydroxybutyryl-CoA epimerase: fadJ; 3-hydroxyacyl-CoA dehydrogenase / enoyl-CoA hydratase / 3-hydroxybutyryl-CoA epimerase / enoyl-CoA isomerase: fadB.
Step 8: 3-Oxotetradecanoyl-CoA <=> Lauroyl-CoA + Acetyl-CoA. Lauroyl-CoA + Acetyl-CoA <=> CoA + 3-Oxotetradecanoyl-CoA (R03858, EC 2.3.1.16). Catalysed by acetyl-CoA acyltransferase: fadI, fadA.
Step 9: Lauroyl-CoA <=> 2-trans-Dodecenoyl-CoA. Lauroyl-CoA + FAD <=> 2-trans-Dodecenoyl-CoA + FADH2 (R03857, EC 1.3.99.-). Catalysed by acyl-CoA dehydrogenase: fadE.
Step 10: 2-trans-Dodecenoyl-CoA <=> (S)-3-Hydroxydodecanoyl-CoA. (S)-3-Hydroxydodecanoyl-CoA <=> 2-trans-Dodecenoyl-CoA + H2O (R04170, EC 4.2.1.17). Catalysed by 3-hydroxyacyl-CoA dehydrogenase / enoyl-CoA hydratase / 3-hydroxybutyryl-CoA epimerase: fadJ; 3-hydroxyacyl-CoA dehydrogenase / enoyl-CoA hydratase / 3-hydroxybutyryl-CoA epimerase / enoyl-CoA isomerase: fadB.
Step 11: (S)-3-Hydroxydodecanoyl-CoA <=> 3-Oxododecanoyl-CoA. (S)-3-Hydroxydodecanoyl-CoA + NAD+ <=> 3-Oxododecanoyl-CoA + NADH + H+ (R04741, EC 1.1.1.35). Catalysed by 3-hydroxyacyl-CoA dehydrogenase / enoyl-CoA hydratase / 3-hydroxybutyryl-CoA epimerase: fadJ; 3-hydroxyacyl-CoA dehydrogenase / enoyl-CoA hydratase / 3-hydroxybutyryl-CoA epimerase / enoyl-CoA isomerase: fadB.
Step 12: 3-Oxododecanoyl-CoA <=> Decanoyl-CoA + Acetyl-CoA. Decanoyl-CoA + Acetyl-CoA <=> CoA + 3-Oxododecanoyl-CoA (R04742, EC 2.3.1.16). Catalysed by acetyl-CoA acyltransferase: fadI, fadA.
Step 13: Decanoyl-CoA <=> trans-Dec-2-enoyl-CoA. Decanoyl-CoA + FAD <=> trans-Dec-2-enoyl-CoA + FADH2 (R04754, EC 1.3.99.-). Catalysed by acyl-CoA dehydrogenase: fadE.
Step 14: trans-Dec-2-enoyl-CoA <=> (S)-Hydroxydecanoyl-CoA. (S)-Hydroxydecanoyl-CoA <=> trans-Dec-2-enoyl-CoA + H2O (R04744, EC 4.2.1.17). Catalysed by 3-hydroxyacyl-CoA dehydrogenase / enoyl-CoA hydratase / 3-hydroxybutyryl-CoA epimerase: fadJ; 3-hydroxyacyl-CoA dehydrogenase / enoyl-CoA hydratase / 3-hydroxybutyryl-CoA epimerase / enoyl-CoA isomerase: fadB.
Step 15: (S)-Hydroxydecanoyl-CoA <=> 3-Oxodecanoyl-CoA. Reaction R04743.
Step 16: 3-Oxodecanoyl-CoA <=> Octanoyl-CoA + Acetyl-CoA. Octanoyl-CoA + Acetyl-CoA <=> CoA + 3-Oxodecanoyl-CoA (R03778, EC 2.3.1.16). Catalysed by acetyl-CoA acyltransferase: fadI, fadA.
Step 17: Octanoyl-CoA <=> trans-Oct-2-enoyl-CoA. Octanoyl-CoA + FAD <=> trans-Oct-2-enoyl-CoA + FADH2 (R03777, EC 1.3.99.-). Catalysed by acyl-CoA dehydrogenase: fadE.
Step 18: trans-Oct-2-enoyl-CoA <=> (S)-3-Hydroxyoctanoyl-CoA. (S)-3-Hydroxyoctanoyl-CoA <=> trans-Oct-2-enoyl-CoA + H2O (R04746, EC 4.2.1.17). Catalysed by 3-hydroxyacyl-CoA dehydrogenase / enoyl-CoA hydratase / 3-hydroxybutyryl-CoA epimerase: fadJ; 3-hydroxyacyl-CoA dehydrogenase / enoyl-CoA hydratase / 3-hydroxybutyryl-CoA epimerase / enoyl-CoA isomerase: fadB.
Step 19: (S)-3-Hydroxyoctanoyl-CoA <=> 3-Oxooctanoyl-CoA. (S)-3-Hydroxyoctanoyl-CoA + NAD+ <=> 3-Oxooctanoyl-CoA + NADH + H+ (R04745, EC 1.1.1.35). Catalysed by 3-hydroxyacyl-CoA dehydrogenase / enoyl-CoA hydratase / 3-hydroxybutyryl-CoA epimerase: fadJ; 3-hydroxyacyl-CoA dehydrogenase / enoyl-CoA hydratase / 3-hydroxybutyryl-CoA epimerase / enoyl-CoA isomerase: fadB.
Step 20: 3-Oxooctanoyl-CoA <=> Hexanoyl-CoA + Acetyl-CoA. Hexanoyl-CoA + Acetyl-CoA <=> CoA + 3-Oxooctanoyl-CoA (R04747, EC 2.3.1.16). Catalysed by acetyl-CoA acyltransferase: fadI, fadA.
Step 21: Hexanoyl-CoA <=> trans-Hex-2-enoyl-CoA. Hexanoyl-CoA + FAD <=> trans-Hex-2-enoyl-CoA + FADH2 (R04751, EC 1.3.99.-). Catalysed by acyl-CoA dehydrogenase: fadE.
Step 22: trans-Hex-2-enoyl-CoA <=> (S)-Hydroxyhexanoyl-CoA. (S)-Hydroxyhexanoyl-CoA <=> trans-Hex-2-enoyl-CoA + H2O (R04749, EC 4.2.1.17). Catalysed by 3-hydroxyacyl-CoA dehydrogenase / enoyl-CoA hydratase / 3-hydroxybutyryl-CoA epimerase: fadJ; 3-hydroxyacyl-CoA dehydrogenase / enoyl-CoA hydratase / 3-hydroxybutyryl-CoA epimerase / enoyl-CoA isomerase: fadB.
Step 23: (S)-Hydroxyhexanoyl-CoA <=> 3-Oxohexanoyl-CoA. (S)-Hydroxyhexanoyl-CoA + NAD+ <=> 3-Oxohexanoyl-CoA + NADH + H+ (R04748, EC 1.1.1.35). Catalysed by 3-hydroxyacyl-CoA dehydrogenase / enoyl-CoA hydratase / 3-hydroxybutyryl-CoA epimerase: fadJ; 3-hydroxyacyl-CoA dehydrogenase / enoyl-CoA hydratase / 3-hydroxybutyryl-CoA epimerase / enoyl-CoA isomerase: fadB.
Step 24: 3-Oxohexanoyl-CoA <=> Butanoyl-CoA + Acetyl-CoA. Acetyl-CoA + Butanoyl-CoA <=> CoA + 3-Oxohexanoyl-CoA (R01177, EC 2.3.1.16). Catalysed by acetyl-CoA acyltransferase: fadI, fadA.
Step 25: Butanoyl-CoA <=> Crotonoyl-CoA. Butanoyl-CoA + FAD <=> FADH2 + Crotonoyl-CoA (R01175, EC 1.3.99.-). Catalysed by acyl-CoA dehydrogenase: fadE.
Step 26: Crotonoyl-CoA <=> (S)-3-Hydroxybutanoyl-CoA. (S)-3-Hydroxybutanoyl-CoA <=> Crotonoyl-CoA + H2O (R03026, EC 4.2.1.17). Catalysed by 3-hydroxyacyl-CoA dehydrogenase / enoyl-CoA hydratase / 3-hydroxybutyryl-CoA epimerase: fadJ; 3-hydroxyacyl-CoA dehydrogenase / enoyl-CoA hydratase / 3-hydroxybutyryl-CoA epimerase / enoyl-CoA isomerase: fadB.
Step 27: (S)-3-Hydroxybutanoyl-CoA <=> Acetoacetyl-CoA. (S)-3-Hydroxybutanoyl-CoA + NAD+ <=> Acetoacetyl-CoA + NADH + H+ (R01975, EC 1.1.1.35). Catalysed by 3-hydroxyacyl-CoA dehydrogenase / enoyl-CoA hydratase / 3-hydroxybutyryl-CoA epimerase: fadJ; 3-hydroxyacyl-CoA dehydrogenase / enoyl-CoA hydratase / 3-hydroxybutyryl-CoA epimerase / enoyl-CoA isomerase: fadB.
Step 28: Acetoacetyl-CoA <=> Acetyl-CoA. 2 Acetyl-CoA <=> CoA + Acetoacetyl-CoA (R00238, EC 2.3.1.16). Catalysed by acetyl-CoA acyltransferase: fadI, fadA.

Reaction sequence 3:
Step 1: Acetyl-CoA + Oxaloacetate <=> Citrate. Citrate + CoA <=> Acetyl-CoA + H2O + Oxaloacetate (R00351, EC 2.3.3.1). Catalysed by citrate synthase: QG404_10655.
Step 2: Citrate <=> Isocitrate. Citrate <=> cis-Aconitate + H2O (R01325, EC 4.2.1.3). Catalysed by aconitate hydratase 2 / 2-methylisocitrate dehydratase: acnB (QG404_05045). Then: Isocitrate <=> cis-Aconitate + H2O (R01900, EC 4.2.1.3). Catalysed by aconitate hydratase 2 / 2-methylisocitrate dehydratase: acnB. Alternatively: Citrate <=> Isocitrate (R01324, EC 4.2.1.3). Catalysed by aconitate hydratase 2 / 2-methylisocitrate dehydratase: acnB.
Step 3: Isocitrate <=> 2-Oxoglutarate. Isocitrate + NADP+ <=> Oxalosuccinate + NADPH + H+ (R01899, EC 1.1.1.42). Catalysed by isocitrate dehydrogenase: icd (QG404_07155). Then: Oxalosuccinate <=> 2-Oxoglutarate + CO2 (R00268, EC 1.1.1.42). Catalysed by isocitrate dehydrogenase: icd. Alternatively: Isocitrate + NADP+ <=> 2-Oxoglutarate + CO2 + NADPH + H+ (R00267, EC 1.1.1.42). Catalysed by isocitrate dehydrogenase: icd.
Step 4: 2-Oxoglutarate + Enzyme N6-(lipoyl)lysine => [Dihydrolipoyllysine-residue succinyltransferase] S-succinyldihydrolipoyllysine. 2-Oxoglutarate + Thiamin diphosphate <=> 3-Carboxy-1-hydroxypropyl-ThPP + CO2 (R00621, EC 1.2.4.2). Catalysed by 2-oxoglutarate dehydrogenase E1 component: sucA (QG404_10630). Then: 3-Carboxy-1-hydroxypropyl-ThPP + Enzyme N6-(lipoyl)lysine <=> [Dihydrolipoyllysine-residue succinyltransferase] S-succinyldihydrolipoyllysine + Thiamin diphosphate (R03316, EC 1.2.4.2). Catalysed by 2-oxoglutarate dehydrogenase E1 component: sucA. Alternatively: 2-Oxoglutarate + Enzyme N6-(lipoyl)lysine <=> [Dihydrolipoyllysine-residue succinyltransferase] S-succinyldihydrolipoyllysine + CO2 (R01700, EC 1.2.4.2). Catalysed by 2-oxoglutarate dehydrogenase E1 component: sucA.
Step 5: [Dihydrolipoyllysine-residue succinyltransferase] S-succinyldihydrolipoyllysine => Succinyl-CoA + Enzyme N6-(dihydrolipoyl)lysine. Succinyl-CoA + Enzyme N6-(dihydrolipoyl)lysine <=> CoA + [Dihydrolipoyllysine-residue succinyltransferase] S-succinyldihydrolipoyllysine (R02570, EC 2.3.1.61). Catalysed by 2-oxoglutarate dehydrogenase E2 component (dihydrolipoamide succinyltransferase): odhB (QG404_10625).
Step 6: Enzyme N6-(dihydrolipoyl)lysine <=> Enzyme N6-(lipoyl)lysine. Enzyme N6-(dihydrolipoyl)lysine + NAD+ <=> Enzyme N6-(lipoyl)lysine + NADH + H+ (R07618, EC 1.8.1.4). Catalysed by dihydrolipoyl dehydrogenase: lpdA (QG404_05040).
Step 7: Succinyl-CoA <=> Succinate. ATP + Succinate + CoA <=> ADP + Orthophosphate + Succinyl-CoA (R00405, EC 6.2.1.5). Catalysed by succinyl-CoA synthetase alpha subunit: sucD (QG404_10615); succinyl-CoA synthetase beta subunit: sucC (QG404_10620).
Step 8: Succinate <=> Fumarate. Quinone + Succinate <=> Hydroquinone + Fumarate (R02164, EC 1.3.5.1). Catalysed by succinate dehydrogenase flavoprotein subunit: sdhA (QG404_10640); succinate dehydrogenase iron-sulfur subunit: QG404_10635; succinate dehydrogenase cytochrome b subunit: sdhC (QG404_10650); succinate dehydrogenase membrane anchor subunit: sdhD (QG404_10645); succinate dehydrogenase flavoprotein subunit: frdA (QG404_13430); succinate dehydrogenase iron-sulfur subunit: QG404_13435; succinate dehydrogenase subunit C: frdC (QG404_13440); succinate dehydrogenase subunit D: frdD (QG404_13445).
Step 9: Fumarate <=> (S)-Malate. (S)-Malate <=> Fumarate + H2O (R01082, EC 4.2.1.2). Catalysed by fumarate hydratase, class II: fumC (QG404_08420).
Step 10: (S)-Malate <=> Oxaloacetate. (S)-Malate + NAD+ <=> Oxaloacetate + NADH + H+ (R00342, EC 1.1.1.37). Catalysed by malate dehydrogenase: mdh (QG404_02400). Alternatively: (S)-Malate + Quinone <=> Oxaloacetate + Hydroquinone (R00361, EC 1.1.5.4). Catalysed by malate dehydrogenase (quinone): mqo (QG404_13475).

Reaction sequence 4 (genes listed for only part of it):
Step 1: GTP <=> Formamidopyrimidine nucleoside triphosphate. GTP + H2O <=> Formamidopyrimidine nucleoside triphosphate (R00428, EC 3.5.4.16). Catalysed by GTP cyclohydrolase IA: folE (QG404_09420).
Step 2: Formamidopyrimidine nucleoside triphosphate <=> 2,5-Diaminopyrimidine nucleoside triphosphate. Formamidopyrimidine nucleoside triphosphate + H2O <=> 2,5-Diaminopyrimidine nucleoside triphosphate + Formate (R05046, EC 3.5.4.16). Catalysed by GTP cyclohydrolase IA: folE.
Step 3: 2,5-Diaminopyrimidine nucleoside triphosphate <=> 2,5-Diamino-6-(5'-triphosphoryl-3',4'-trihydroxy-2'-oxopentyl)-amino-4-oxopyrimidine (R05048, EC 3.5.4.16). Catalysed by GTP cyclohydrolase IA: folE.
Step 4: 2,5-Diamino-6-(5'-triphosphoryl-3',4'-trihydroxy-2'-oxopentyl)-amino-4-oxopyrimidine <=> 7,8-Dihydroneopterin 3'-triphosphate. 7,8-Dihydroneopterin 3'-triphosphate + H2O <=> 2,5-Diamino-6-(5'-triphosphoryl-3',4'-trihydroxy-2'-oxopentyl)-amino-4-oxopyrimidine (R04639, EC 3.5.4.16). Catalysed by GTP cyclohydrolase IA: folE.
Step 5: 7,8-Dihydroneopterin 3'-triphosphate <=> Dihydroneopterin phosphate. 7,8-Dihydroneopterin 3'-triphosphate + H2O <=> Dihydroneopterin phosphate + Diphosphate (R04638, EC 3.6.1.67). Catalysed by dihydroneopterin triphosphate diphosphatase: nudB (QG404_08810).
Step 6: Dihydroneopterin phosphate <=> 7,8-Dihydroneopterin. Reaction R04621.
Step 7: 7,8-Dihydroneopterin <=> 6-(Hydroxymethyl)-7,8-dihydropterin. 7,8-Dihydroneopterin <=> Glycolaldehyde + 6-(Hydroxymethyl)-7,8-dihydropterin (R03504, EC 4.1.2.25). Catalysed by 7,8-dihydroneopterin aldolase/epimerase/oxygenase: folB (QG404_03430).
Step 8: 6-(Hydroxymethyl)-7,8-dihydropterin <=> 6-Hydroxymethyl-7,8-dihydropterin diphosphate. ATP + 6-(Hydroxymethyl)-7,8-dihydropterin <=> AMP + 6-Hydroxymethyl-7,8-dihydropterin diphosphate (R03503, EC 2.7.6.3). Catalysed by 2-amino-4-hydroxy-6-hydroxymethyldihydropteridine diphosphokinase: folK (QG404_11825).
Step 9: From the product of step 7: 6-(Hydroxymethyl)-7,8-dihydropterin <=> Dihydropteroate. 6-(Hydroxymethyl)-7,8-dihydropterin + 4-Aminobenzoate <=> Dihydropteroate + H2O (R03066, EC 2.5.1.15). Catalysed by dihydropteroate synthase: folP (QG404_02460).
Step 10: From the product of step 8: 6-Hydroxymethyl-7,8-dihydropterin diphosphate <=> Dihydropteroate. 6-Hydroxymethyl-7,8-dihydropterin diphosphate + 4-Aminobenzoate <=> Diphosphate + Dihydropteroate (R03067, EC 2.5.1.15). Catalysed by dihydropteroate synthase: folP.
Step 11: Dihydropteroate <=> Dihydrofolate. ATP + Dihydropteroate + L-Glutamate <=> ADP + Orthophosphate + Dihydrofolate (R02237, EC 6.3.2.12, 6.3.2.17). Catalysed by dihydrofolate synthase / folylpolyglutamate synthase: folC (QG404_06195).
Step 12: Dihydrofolate <=> Tetrahydrofolate. Tetrahydrofolate + NAD+ <=> Dihydrofolate + NADH + H+ (R00936, EC 1.5.1.3). Catalysed by dihydrofolate reductase: folA (QG404_03520). Alternatively: Tetrahydrofolate + NADP+ <=> Dihydrofolate + NADPH + H+ (R00939, EC 1.5.1.3). Catalysed by dihydrofolate reductase: folA.

Reaction sequence 5:
Step 1: beta-D-Glucose 6-phosphate <=> D-Glucono-1,5-lactone 6-phosphate. beta-D-Glucose 6-phosphate + NADP+ <=> D-Glucono-1,5-lactone 6-phosphate + NADPH + H+ (R02736, EC 1.1.1.363, 1.1.1.49). Catalysed by glucose-6-phosphate 1-dehydrogenase: zwf (QG404_08740). Alternatively: beta-D-Glucose 6-phosphate + NAD+ <=> D-Glucono-1,5-lactone 6-phosphate + NADH + H+ (R10907, EC 1.1.1.363). Catalysed by glucose-6-phosphate 1-dehydrogenase: zwf.
Step 2: D-Glucono-1,5-lactone 6-phosphate <=> 6-Phospho-D-gluconate. D-Glucono-1,5-lactone 6-phosphate + H2O <=> 6-Phospho-D-gluconate (R02035, EC 3.1.1.31). Catalysed by 6-phosphogluconolactonase: pgl (QG404_09580).
Step 3: 6-Phospho-D-gluconate <=> D-Ribulose 5-phosphate. 6-Phospho-D-gluconate + NADP+ <=> D-Ribulose 5-phosphate + CO2 + NADPH + H+ (R01528, EC 1.1.1.44). Catalysed by 6-phosphogluconate dehydrogenase: gndA (QG404_09365). Alternatively: 6-Phospho-D-gluconate + NAD+ <=> D-Ribulose 5-phosphate + CO2 + NADH + H+ (R10221, EC 1.1.1.343). Catalysed by 6-phosphogluconate dehydrogenase: gndA.
Step 4: D-Ribulose 5-phosphate <=> D-Xylulose 5-phosphate (R01529, EC 5.1.3.1). Catalysed by ribulose-phosphate 3-epimerase: rpe (QG404_01300).
Step 5: From the product of step 3: D-Ribulose 5-phosphate <=> D-Ribose 5-phosphate. D-Ribose 5-phosphate <=> D-Ribulose 5-phosphate (R01056, EC 5.3.1.6). Catalysed by ribose 5-phosphate isomerase A: rpiA (QG404_05080).
Step 6: D-Ribose 5-phosphate + D-Xylulose 5-phosphate <=> Sedoheptulose 7-phosphate + D-Glyceraldehyde 3-phosphate. Sedoheptulose 7-phosphate + D-Glyceraldehyde 3-phosphate <=> D-Ribose 5-phosphate + D-Xylulose 5-phosphate (R01641, EC 2.2.1.1). Catalysed by transketolase: tkt (QG404_11710).
Step 7: Sedoheptulose 7-phosphate + D-Glyceraldehyde 3-phosphate <=> D-Erythrose 4-phosphate + D-Fructose 6-phosphate (R08575, EC 2.2.1.2). Catalysed by transaldolase: tal (QG404_04055).
Step 8: D-Erythrose 4-phosphate + D-Xylulose 5-phosphate <=> D-Fructose 6-phosphate + D-Glyceraldehyde 3-phosphate. D-Fructose 6-phosphate + D-Glyceraldehyde 3-phosphate <=> D-Erythrose 4-phosphate + D-Xylulose 5-phosphate (R01067, EC 2.2.1.1). Catalysed by transketolase: tkt.
Step 9: D-Fructose 6-phosphate <=> alpha-D-Glucose 6-phosphate. alpha-D-Glucose 6-phosphate <=> D-Fructose 6-phosphate (R13199, EC 5.3.1.9). Catalysed by glucose-6-phosphate isomerase: pgi (QG404_13595).
Step 10: alpha-D-Glucose 6-phosphate <=> beta-D-Glucose 6-phosphate (R02739, EC 5.1.3.15, 5.3.1.9). Catalysed by glucose-6-phosphate 1-epimerase: QG404_08120; glucose-6-phosphate isomerase: pgi.

Reaction sequence 6:
Step 1: Pyruvate <=> (S)-2-Acetolactate. (S)-2-Acetolactate + CO2 <=> 2 Pyruvate (R00226, EC 2.2.1.6). Catalysed by acetolactate synthase I/II/III large subunit: ilvG (QG404_01975), QG404_08865; acetolactate synthase II small subunit: ilvM (QG404_01980).
Step 2: (S)-2-Acetolactate <=> 3-Hydroxy-3-methyl-2-oxobutanoic acid (R05071, EC 1.1.1.86). Catalysed by ketol-acid reductoisomerase: ilvC (QG404_02005).
Step 3: 3-Hydroxy-3-methyl-2-oxobutanoic acid => (R)-2,3-Dihydroxy-3-methylbutanoate. (R)-2,3-Dihydroxy-3-methylbutanoate + NADP+ <=> 3-Hydroxy-3-methyl-2-oxobutanoic acid + NADPH + H+ (R04440, EC 1.1.1.86). Catalysed by ketol-acid reductoisomerase: ilvC.
- Alternative to steps 2-3: (S)-2-Acetolactate => (R)-2,3-Dihydroxy-3-methylbutanoate. (R)-2,3-Dihydroxy-3-methylbutanoate + NADP+ <=> (S)-2-Acetolactate + NADPH + H+ (R04439, EC 1.1.1.86). Catalysed by ketol-acid reductoisomerase: ilvC.
Step 4: (R)-2,3-Dihydroxy-3-methylbutanoate <=> 3-Methyl-2-oxobutanoic acid. (R)-2,3-Dihydroxy-3-methylbutanoate <=> 3-Methyl-2-oxobutanoic acid + H2O (R04441, EC 4.2.1.9). Catalysed by dihydroxy-acid dehydratase: ilvD (QG404_01990).
Step 5: 3-Methyl-2-oxobutanoic acid <=> L-Valine. L-Valine + 2-Oxoglutarate <=> 3-Methyl-2-oxobutanoic acid + L-Glutamate (R01214, EC 2.6.1.42). Catalysed by branched-chain amino acid aminotransferase: QG404_01985.
Step 6: New starting compound: 2-Oxobutanoate <=> (S)-2-Aceto-2-hydroxybutanoate. Pyruvate + 2-Oxobutanoate <=> (S)-2-Aceto-2-hydroxybutanoate + CO2 (R08648, EC 2.2.1.6). Catalysed by acetolactate synthase I/II/III large subunit: ilvG, QG404_08865; acetolactate synthase II small subunit: ilvM.
Step 7: (S)-2-Aceto-2-hydroxybutanoate <=> (R)-3-Hydroxy-3-methyl-2-oxopentanoate (R05069, EC 1.1.1.86). Catalysed by ketol-acid reductoisomerase: ilvC.
Step 8: (R)-3-Hydroxy-3-methyl-2-oxopentanoate => (R)-2,3-Dihydroxy-3-methylpentanoate. (R)-2,3-Dihydroxy-3-methylpentanoate + NADP+ <=> (R)-3-Hydroxy-3-methyl-2-oxopentanoate + NADPH + H+ (R05068, EC 1.1.1.86). Catalysed by ketol-acid reductoisomerase: ilvC.
Step 9: (R)-2,3-Dihydroxy-3-methylpentanoate <=> (S)-3-Methyl-2-oxopentanoic acid. (R)-2,3-Dihydroxy-3-methylpentanoate <=> (S)-3-Methyl-2-oxopentanoic acid + H2O (R05070, EC 4.2.1.9). Catalysed by dihydroxy-acid dehydratase: ilvD.
Step 10: (S)-3-Methyl-2-oxopentanoic acid <=> L-Isoleucine. L-Isoleucine + 2-Oxoglutarate <=> (S)-3-Methyl-2-oxopentanoic acid + L-Glutamate (R02199, EC 2.6.1.42). Catalysed by branched-chain amino acid aminotransferase: QG404_01985.

Reaction sequence 7:
Step 1: 5-Phospho-alpha-D-ribose 1-diphosphate + L-Glutamine <=> 5-Phosphoribosylamine. 5-Phosphoribosylamine + Diphosphate + L-Glutamate <=> L-Glutamine + 5-Phospho-alpha-D-ribose 1-diphosphate + H2O (R01072, EC 2.4.2.14). Catalysed by amidophosphoribosyltransferase: purF (QG404_06210).
Step 2: 5-Phosphoribosylamine <=> 5'-Phosphoribosylglycinamide. ATP + 5-Phosphoribosylamine + Glycine <=> ADP + Orthophosphate + 5'-Phosphoribosylglycinamide (R04144, EC 6.3.4.13). Catalysed by phosphoribosylamine---glycine ligase: purD (QG404_13940).
Step 3: 5'-Phosphoribosylglycinamide <=> 5'-Phosphoribosyl-N-formylglycinamide. 10-Formyltetrahydrofolate + 5'-Phosphoribosylglycinamide <=> Tetrahydrofolate + 5'-Phosphoribosyl-N-formylglycinamide (R04325, EC 2.1.2.2). Catalysed by phosphoribosylglycinamide formyltransferase 1: purN (QG404_07680).
Step 4: 5'-Phosphoribosyl-N-formylglycinamide <=> 2-(Formamido)-N1-(5'-phosphoribosyl)acetamidine. ATP + 5'-Phosphoribosyl-N-formylglycinamide + L-Glutamine + H2O <=> ADP + Orthophosphate + 2-(Formamido)-N1-(5'-phosphoribosyl)acetamidine + L-Glutamate (R04463, EC 6.3.5.3). Catalysed by phosphoribosylformylglycinamidine synthase: purL (QG404_05760).
Step 5: 2-(Formamido)-N1-(5'-phosphoribosyl)acetamidine <=> Aminoimidazole ribotide. ATP + 2-(Formamido)-N1-(5'-phosphoribosyl)acetamidine <=> ADP + Orthophosphate + Aminoimidazole ribotide (R04208, EC 6.3.3.1). Catalysed by phosphoribosylformylglycinamidine cyclo-ligase: purM (QG404_07685).

This pathway is Metabolic pathways - Arsenophonus apicola aApi_AU.
KEGG pathway aapc01100
Class: Pathway map
